Carotenoid biosynthesis - Nostoc sp. UHCC 0870
KEGG pathway nosc00906
Organism: Nostoc sp. UHCC 0870 (Prokaryotes > Bacteria > Cyanobacteriota > Nostoc)
The steps and any description are KEGG's general ones. This genome's genes are matched to them by orthology.
Only part of this genome's gene assignments is listed here.
Class: Metabolism > Metabolism of terpenoids and polyketides

## Reactions
  15-cis-Phytoene => 15,9'-dicis-Phytofluene. 15-cis-Phytoene + Plastoquinone <=> 15,9'-dicis-Phytofluene + Plastoquinol (R09653, EC 1.3.5.5). Catalysed by 15-cis-phytoene desaturase: pds (L6494_01630).
  15,9'-dicis-Phytofluene => 9,15,9'-tricis-zeta-Carotene. 15,9'-dicis-Phytofluene + Plastoquinone <=> 9,15,9'-tricis-zeta-Carotene + Plastoquinol (R09654, EC 1.3.5.5). Catalysed by 15-cis-phytoene desaturase: pds.
  9,9'-dicis-zeta-Carotene => 7,9,9'-tricis-Neurosporene. 9,9'-dicis-zeta-Carotene + Quinone <=> 7,9,9'-tricis-Neurosporene + Hydroquinone (R09656, EC 1.3.5.6). Catalysed by zeta-carotene desaturase: zds (L6494_23020).
  7,9,9'-tricis-Neurosporene => 7,9,7',9'-tetracis-Lycopene. 7,9,9'-tricis-Neurosporene + Quinone <=> 7,9,7',9'-tetracis-Lycopene + Hydroquinone (R09658, EC 1.3.5.6). Catalysed by zeta-carotene desaturase: zds.
  all-trans-Phytofluene => all-trans-zeta-Carotene. all-trans-Phytofluene + Acceptor <=> all-trans-zeta-Carotene + Reduced acceptor (R04787, EC 1.3.5.5). Catalysed by 15-cis-phytoene desaturase: pds.
  all-trans-zeta-Carotene => all-trans-Neurosporene. all-trans-zeta-Carotene + Reduced acceptor + Oxygen <=> all-trans-Neurosporene + 2 H2O + Acceptor (R04798, EC 1.3.5.6). Catalysed by zeta-carotene desaturase: zds.
  all-trans-Neurosporene => Lycopene. all-trans-Neurosporene + Reduced acceptor + Oxygen <=> Lycopene + Acceptor + 2 H2O (R04800, EC 1.3.5.6). Catalysed by zeta-carotene desaturase: zds.
  15-cis-Phytoene => all-trans-Phytofluene. all-trans-Phytoene + Acceptor <=> all-trans-Phytofluene + Reduced acceptor (R04786, EC 1.3.5.5). Catalysed by 15-cis-phytoene desaturase: pds.
